KBase model GCF_000022565.1: D-Glutamine and D-glutamate metabolism
Organism: Acidobacterium capsulatum ATCC 51196
3 reactions and 3 genes.
The model file names no subsystems; reactions are grouped by the subsystem or pathway that their identifiers have in BiGG, VMH, KEGG or MetaCyc, so a group may be only a fragment of its pathway.

- ATP + L-Alanine + UDP-MurNAc => ADP + Phosphate + H+ + UDP-N-acetylmuramoyl-L-alanine in the cytosol. UDP-N-acetylmuramate:L-alanine ligase (ADP-forming) (EC 6.3.2.8), encoded by ACP_RS05170.
- ATP + D-Glutamate + UDP-N-acetylmuramoyl-L-alanine => ADP + Phosphate + H+ + UDP-N-acetylmuramoyl-L-alanyl-D-glutamate in the cytosol. UDP-N-acetylmuramoyl-L-alanine:D-glutamate ligase(ADP-forming) (EC 6.3.2.9), encoded by ACP_RS05200.
- L-Glutamate <=> D-Glutamate in the cytosol. glutamate racemase (EC 5.1.1.3), encoded by ACP_RS04825.